KBase model GCF_000177235.2: Transport
Organism: Evansella cellulosilytica DSM 2522
67 reactions and 71 genes.
The model file names no subsystems; reactions are grouped by the subsystem or pathway that their identifiers have in BiGG, VMH, KEGG or MetaCyc, so a group may be only a fragment of its pathway.

1. ADNt2r
   H+ [extracellular space] + Adenosine [extracellular space] ⇌ H+ [cytosol] + Adenosine [cytosol]
   Genes: BCELL_RS03140

2. Transport of dicarboxylates, extracellular, EC 2.A.56.-.-
   H+ [extracellular space] + Fumarate [extracellular space] ⇌ H+ [cytosol] + Fumarate [cytosol]
   Genes: BCELL_RS16850

3. Transport of succinate, extracellular, EC 2.A.56.-.-
   Succinate [extracellular space] + H+ [extracellular space] ⇌ Succinate [cytosol] + H+ [cytosol]
   Genes: BCELL_RS16850

4. L-methionine R-oxide transport via ABC system
   H2O [cytosol] + ATP [cytosol] + L-methionine R-oxide [extracellular space] → ADP [cytosol] + Phosphate [cytosol] + H+ [cytosol] + L-methionine R-oxide [cytosol]
   Genes: BCELL_RS17065 and BCELL_RS17060

5. Lead (Pb+2) ABC transporter
   H2O [cytosol] + ATP [cytosol] + Pb [cytosol] → ADP [cytosol] + Phosphate [cytosol] + H+ [cytosol] + Pb [extracellular space]
   Genes: BCELL_RS20330 and BCELL_RS15065 and BCELL_RS11825 and BCELL_RS01695 and BCELL_RS17280

6. arsenobetaine transport in via proton symport
   H+ [extracellular space] + ARSENOBETAINE [extracellular space] ⇌ H+ [cytosol] + ARSENOBETAINE [cytosol]
   Genes: BCELL_RS13205 and BCELL_RS01635 and BCELL_RS07715 and BCELL_RS15740

7. oligopeptide-transporting ATPase, EC 3.6.3.23, 3.A.1.5.-
   H2O [cytosol] + ATP [cytosol] + L-alanylglycine [extracellular space] → ADP [cytosol] + Phosphate [cytosol] + H+ [cytosol] + L-alanylglycine [cytosol]
   Genes: (BCELL_RS00105 and BCELL_RS00690) or (BCELL_RS00700 and BCELL_RS00120) or (BCELL_RS00100 and BCELL_RS00685 and BCELL_RS20810) or (BCELL_RS00705 and BCELL_RS05430 and BCELL_RS00110)

8. deoxyuridine transport in via proton symport
   H+ [extracellular space] + Deoxyuridine [extracellular space] ⇌ H+ [cytosol] + Deoxyuridine [cytosol]
   Genes: BCELL_RS03140

9. Dipeptide transport via ABC system (ala-thr), EC 3.A.1.5.-
   H2O [cytosol] + ATP [cytosol] + ala-L-Thr-L [extracellular space] → ADP [cytosol] + Phosphate [cytosol] + H+ [cytosol] + ala-L-Thr-L [cytosol]
   Genes: (BCELL_RS00105 and BCELL_RS00690) or (BCELL_RS00700 and BCELL_RS00120) or (BCELL_RS00685 and BCELL_RS00100 and BCELL_RS20810) or (BCELL_RS00705 and BCELL_RS05430 and BCELL_RS00110)

10. Dipeptide transport via ABC system (ala-glu), EC 3.A.1.5.-
   H2O [cytosol] + ATP [cytosol] + ala-L-glu-L [extracellular space] → ADP [cytosol] + Phosphate [cytosol] + H+ [cytosol] + ala-L-glu-L [cytosol]
   Genes: (BCELL_RS00105 and BCELL_RS00690) or (BCELL_RS00700 and BCELL_RS00120) or (BCELL_RS00100 and BCELL_RS00685 and BCELL_RS20810) or (BCELL_RS00705 and BCELL_RS05430 and BCELL_RS00110)

11. salicin transport via PEP:Pyr PTS
   Phosphoenolpyruvate [cytosol] + Salicin [extracellular space] ⇌ Pyruvate [cytosol] + Salicin-6P [cytosol]
   Genes: BCELL_RS15550

12. ATP phosphohydrolase (disaccharide-importing), EC 3.6.3.18
   H2O [cytosol] + ATP [cytosol] + LACT [extracellular space] → ADP [cytosol] + Phosphate [cytosol] + H+ [cytosol] + LACT [cytosol]
   Genes: BCELL_RS06825 and BCELL_RS06820

13. INSt2r
   H+ [extracellular space] + Inosine [extracellular space] ⇌ H+ [cytosol] + Inosine [cytosol]
   Genes: BCELL_RS03140

14. Transport of cytidine, extracellular
   H+ [extracellular space] + Cytidine [extracellular space] ⇌ H+ [cytosol] + Cytidine [cytosol]
   Genes: BCELL_RS03140

15. Transport of thymidine, extracellular
   H+ [extracellular space] + Thymidine [extracellular space] ⇌ H+ [cytosol] + Thymidine [cytosol]
   Genes: BCELL_RS03140

16. Branched chain amino acid:H+ symporter (Leucine)
   H+ [extracellular space] + L-Leucine [extracellular space] ⇌ H+ [cytosol] + L-Leucine [cytosol]
   Genes: BCELL_RS16065

17. oligopeptide-transporting ATPase, EC 3.6.3.23, 3.A.1.5.-
   H2O [cytosol] + ATP [cytosol] + Cys-Gly [extracellular space] → ADP [cytosol] + Phosphate [cytosol] + H+ [cytosol] + Cys-Gly [cytosol]
   Genes: (BCELL_RS00105 and BCELL_RS00690) or (BCELL_RS00700 and BCELL_RS00120) or (BCELL_RS00100 and BCELL_RS00685 and BCELL_RS20810) or (BCELL_RS00705 and BCELL_RS05430 and BCELL_RS00110)

18. Ammonia transport via diffusion
   NH3 [extracellular space] ⇌ NH3 [cytosol]
   Genes: BCELL_RS10055

19. oligopeptide-transporting ATPase, EC 3.6.3.23, 3.A.1.5.-
   H2O [cytosol] + ATP [cytosol] + Gly-Met [extracellular space] → ADP [cytosol] + Phosphate [cytosol] + H+ [cytosol] + Gly-Met [cytosol]
   Genes: (BCELL_RS00105 and BCELL_RS00690) or (BCELL_RS00700 and BCELL_RS00120) or (BCELL_RS00100 and BCELL_RS00685 and BCELL_RS20810) or (BCELL_RS00705 and BCELL_RS05430 and BCELL_RS00110)

20. cytochrome oxidase bo3 (ubiquinol-8: 2.5 protons)
   0.5 O2 [cytosol] + 2.5 H+ [cytosol] + Ubiquinol-8 [cytosol] → H2O [cytosol] + 2.5 H+ [extracellular space] + Ubiquinone-8 [cytosol]
   Genes: (BCELL_RS01400 and BCELL_RS01395 and BCELL_RS11655 and BCELL_RS11660) or BCELL_RS15580 or (BCELL_RS01385 and BCELL_RS11850 and BCELL_RS01380)

21. Transport of deoxyadenosine, extracellular
   H+ [extracellular space] + Deoxyadenosine [extracellular space] ⇌ H+ [cytosol] + Deoxyadenosine [cytosol]
   Genes: BCELL_RS03140

22. oligopeptide-transporting ATPase, EC 3.6.3.23, 3.A.1.5.-
   H2O [cytosol] + ATP [cytosol] + ala-L-asp-L [extracellular space] → ADP [cytosol] + Phosphate [cytosol] + H+ [cytosol] + ala-L-asp-L [cytosol]
   Genes: (BCELL_RS00105 and BCELL_RS00690) or (BCELL_RS00700 and BCELL_RS00120) or (BCELL_RS00685 and BCELL_RS00100 and BCELL_RS20810) or (BCELL_RS00705 and BCELL_RS05430 and BCELL_RS00110)

23. Transport of deoxycytidine, extracellular
   H+ [extracellular space] + Deoxycytidine [extracellular space] ⇌ H+ [cytosol] + Deoxycytidine [cytosol]
   Genes: BCELL_RS03140

24. Branched chain amino acid:H+ symporter (Isoleucine)
   H+ [extracellular space] + L-Isoleucine [extracellular space] ⇌ H+ [cytosol] + L-Isoleucine [cytosol]
   Genes: BCELL_RS16065

25. Gly-Phe ABC transporters, EC 3.A.1.5.-
   H2O [cytosol] + ATP [cytosol] + Gly-Phe [extracellular space] → ADP [cytosol] + Phosphate [cytosol] + H+ [cytosol] + Gly-Phe [cytosol]
   Genes: (BCELL_RS00105 and BCELL_RS00690) or (BCELL_RS00700 and BCELL_RS00120) or (BCELL_RS00685 and BCELL_RS00100 and BCELL_RS20810) or (BCELL_RS00705 and BCELL_RS05430 and BCELL_RS00110)

26. Butyro-betaine ABC transport
   H2O [cytosol] + ATP [cytosol] + Butyro-betaine [extracellular space] → ADP [cytosol] + Phosphate [cytosol] + H+ [cytosol] + Butyro-betaine [cytosol]
   Genes: BCELL_RS01715 and BCELL_RS01725 and BCELL_RS01720

27. Gly-Cys ABC transporters, EC 3.A.1.5.-
   H2O [cytosol] + ATP [cytosol] + Gly-Cys [extracellular space] → ADP [cytosol] + Phosphate [cytosol] + H+ [cytosol] + Gly-Cys [cytosol]
   Genes: (BCELL_RS00105 and BCELL_RS00690) or (BCELL_RS00700 and BCELL_RS00120) or (BCELL_RS00100 and BCELL_RS00685 and BCELL_RS20810) or (BCELL_RS00705 and BCELL_RS05430 and BCELL_RS00110)

28. deoxyguanosine transport in via proton symport
   H+ [extracellular space] + Deoxyguanosine [extracellular space] ⇌ H+ [cytosol] + Deoxyguanosine [cytosol]
   Genes: BCELL_RS03140

29. oligopeptide-transporting ATPase, EC 3.6.3.23, 3.A.1.5.-
   H2O [cytosol] + ATP [cytosol] + Gly-Gln [extracellular space] → ADP [cytosol] + Phosphate [cytosol] + H+ [cytosol] + Gly-Gln [cytosol]
   Genes: (BCELL_RS00105 and BCELL_RS00690) or (BCELL_RS00700 and BCELL_RS00120) or (BCELL_RS00685 and BCELL_RS00100 and BCELL_RS20810) or (BCELL_RS00705 and BCELL_RS05430 and BCELL_RS00110)

30. deoxyinosine transport in via proton symport
   H+ [extracellular space] + Deoxyinosine [extracellular space] ⇌ H+ [cytosol] + Deoxyinosine [cytosol]
   Genes: BCELL_RS03140

31. cytosine transport in via proton symport
   H+ [extracellular space] + Cytosine [extracellular space] ⇌ H+ [cytosol] + Cytosine [cytosol]
   Genes: BCELL_RS05575

32. Mg2+-importing ATPase, EC 3.6.3.2, 7.2.2.m
   H2O [cytosol] + ATP [cytosol] + Mg [extracellular space] → ADP [cytosol] + Phosphate [cytosol] + H+ [cytosol] + Mg [cytosol]

33. monosaccharide-transporting ATPase, EC 3.6.3.17
   H2O [cytosol] + ATP [cytosol] + Thyminose [extracellular space] → ADP [cytosol] + Phosphate [cytosol] + H+ [cytosol] + Thyminose [cytosol]
   Genes: BCELL_RS18530 and BCELL_RS13775 and BCELL_RS02040 and BCELL_RS18525 and BCELL_RS13770

34. Arsenate transporter
   Arsenate [cytosol] → Arsenate [extracellular space]
   Genes: BCELL_RS19135

35. ZN2t4
   Zn2+ [cytosol] + H+ [extracellular space] + K+ [extracellular space] ⇌ Zn2+ [extracellular space] + H+ [cytosol] + K+ [cytosol]
   Genes: BCELL_RS19760

36. Gly-Try ABC transporters, EC 3.A.1.5.-
   H2O [cytosol] + ATP [cytosol] + Gly-Tyr [extracellular space] → ADP [cytosol] + Phosphate [cytosol] + H+ [cytosol] + Gly-Tyr [cytosol]
   Genes: (BCELL_RS00105 and BCELL_RS00690) or (BCELL_RS00700 and BCELL_RS00120) or (BCELL_RS00685 and BCELL_RS00100 and BCELL_RS20810) or (BCELL_RS00705 and BCELL_RS05430 and BCELL_RS00110)

37. Proton sodium antiport
   H+ [cytosol] + Na+ [extracellular space] ⇌ H+ [extracellular space] + Na+ [cytosol]
   Genes: (BCELL_RS07855 and BCELL_RS07880) or (BCELL_RS16495 and BCELL_RS07125) or (BCELL_RS16495 and BCELL_RS10360 and BCELL_RS07125)

38. Glycine betaine transport via proton symport, reversible, EC 2.A.1.6.-
   H+ [extracellular space] + BET [extracellular space] ⇌ H+ [cytosol] + BET [cytosol]
   Genes: BCELL_RS13205 and BCELL_RS15740 and BCELL_RS07715 and BCELL_RS01635

39. arsenobetaine transport in via ABC system
   H2O [cytosol] + ATP [cytosol] + ARSENOBETAINE [extracellular space] → ADP [cytosol] + Phosphate [cytosol] + H+ [cytosol] + ARSENOBETAINE [cytosol]
   Genes: BCELL_RS01715 and BCELL_RS01725 and BCELL_RS01720

40. L-methionine S-oxide transport via ABC system
   H2O [cytosol] + ATP [cytosol] + L-Methionine S-oxide [extracellular space] → ADP [cytosol] + Phosphate [cytosol] + H+ [cytosol] + L-Methionine S-oxide [cytosol]
   Genes: BCELL_RS17065 and BCELL_RS17060

41. oligopeptide-transporting ATPase, EC 3.6.3.23, 3.A.1.5.-
   H2O [cytosol] + ATP [cytosol] + Ala-Leu [extracellular space] → ADP [cytosol] + Phosphate [cytosol] + H+ [cytosol] + Ala-Leu [cytosol]
   Genes: (BCELL_RS00105 and BCELL_RS00690) or (BCELL_RS00700 and BCELL_RS00120) or (BCELL_RS00685 and BCELL_RS00100 and BCELL_RS20810) or (BCELL_RS00705 and BCELL_RS05430 and BCELL_RS00110)

42. cadminum transport out via antiport
   H+ [extracellular space] + K+ [extracellular space] + Cd2+ [cytosol] ⇌ H+ [cytosol] + K+ [cytosol] + Cd2+ [extracellular space]
   Genes: BCELL_RS19760

43. oligopeptide-transporting ATPase, EC 3.6.3.23
   H2O [cytosol] + ATP [cytosol] + gly-asp-L [extracellular space] → ADP [cytosol] + Phosphate [cytosol] + H+ [cytosol] + gly-asp-L [cytosol]
   Genes: (BCELL_RS00105 and BCELL_RS00690) or (BCELL_RS00700 and BCELL_RS00120) or (BCELL_RS00100 and BCELL_RS00685 and BCELL_RS20810) or (BCELL_RS00705 and BCELL_RS05430 and BCELL_RS00110)

44. nitrate transport in via proton symport
   H+ [extracellular space] + Nitrate [extracellular space] ⇌ H+ [cytosol] + Nitrate [cytosol]
   Genes: BCELL_RS14505 and BCELL_RS09905 and BCELL_RS04455

45. Hypoxanthine ion-coupled transport
   H+ [extracellular space] + HYXN [extracellular space] ⇌ H+ [cytosol] + HYXN [cytosol]
   Genes: BCELL_RS02175

46. Dipeptide transport via ABC system (gly-pro-L), EC 3.A.1.5.-
   H2O [cytosol] + ATP [cytosol] + gly-pro-L [extracellular space] → ADP [cytosol] + Phosphate [cytosol] + H+ [cytosol] + gly-pro-L [cytosol]
   Genes: (BCELL_RS00105 and BCELL_RS00690) or (BCELL_RS00700 and BCELL_RS00120) or (BCELL_RS00100 and BCELL_RS00685 and BCELL_RS20810) or (BCELL_RS00705 and BCELL_RS05430 and BCELL_RS00110)

47. sulfate transport in via proton symport, EC 2.A.53.-.-
   Sulfate [extracellular space] + H+ [extracellular space] ⇌ Sulfate [cytosol] + H+ [cytosol]
   Genes: BCELL_RS16560 or (BCELL_RS06690 and BCELL_RS01570)

48. D-ribose transport out via ABC system, EC 3.A.1.2.-
   H2O [cytosol] + ATP [cytosol] + D-Ribose [cytosol] → ADP [cytosol] + Phosphate [cytosol] + H+ [cytosol] + D-Ribose [extracellular space]
   Genes: BCELL_RS18530 and BCELL_RS13775 and BCELL_RS02040 and BCELL_RS18525 and BCELL_RS13770

49. Gly-Leu ABC transporters, EC 3.A.1.5.-
   H2O [cytosol] + ATP [cytosol] + Gly-Leu [extracellular space] → ADP [cytosol] + Phosphate [cytosol] + H+ [cytosol] + Gly-Leu [cytosol]
   Genes: (BCELL_RS00105 and BCELL_RS00690) or (BCELL_RS00700 and BCELL_RS00120) or (BCELL_RS00100 and BCELL_RS00685 and BCELL_RS20810) or (BCELL_RS00705 and BCELL_RS05430 and BCELL_RS00110)

50. Biotin ABC transporter
   H2O [cytosol] + ATP [cytosol] + BIOT [extracellular space] → ADP [cytosol] + Phosphate [cytosol] + H+ [cytosol] + BIOT [cytosol]
   Genes: BCELL_RS16835

51. ABC-type manganese permease complex, EC 3.6.3.35, 3.A.1.15.-, 7.2.2.c
   H2O [cytosol] + ATP [cytosol] + Mn2+ [extracellular space] → ADP [cytosol] + Phosphate [cytosol] + Mn2+ [cytosol] + H+ [cytosol]
   Genes: BCELL_RS08200 and BCELL_RS10905 and BCELL_RS08205

52. O2 transport via diffusion
   O2 [extracellular space] ⇌ O2 [cytosol]

53. Dipeptide transport via ABC system (gly-glu)
   H2O [cytosol] + ATP [cytosol] + gly-glu-L [extracellular space] → ADP [cytosol] + Phosphate [cytosol] + H+ [cytosol] + gly-glu-L [cytosol]
   Genes: (BCELL_RS00105 and BCELL_RS00690) or (BCELL_RS00700 and BCELL_RS00120) or (BCELL_RS00100 and BCELL_RS00685 and BCELL_RS20810) or (BCELL_RS00705 and BCELL_RS05430 and BCELL_RS00110)

54. L-valine transport in via proton symport
   H+ [extracellular space] + L-Valine [extracellular space] ⇌ H+ [cytosol] + L-Valine [cytosol]
   Genes: BCELL_RS16065

55. oligopeptide-transporting ATPase, EC 3.6.3.23, 3.A.1.5.-
   H2O [cytosol] + ATP [cytosol] + Ala-Gln [extracellular space] → ADP [cytosol] + Phosphate [cytosol] + H+ [cytosol] + Ala-Gln [cytosol]
   Genes: (BCELL_RS00105 and BCELL_RS00690) or (BCELL_RS00700 and BCELL_RS00120) or (BCELL_RS00685 and BCELL_RS00100 and BCELL_RS20810) or (BCELL_RS00705 and BCELL_RS05430 and BCELL_RS00110)

56. Uracil permease, EC 2.A.40.-.-
   H+ [extracellular space] + Uracil [extracellular space] ⇌ H+ [cytosol] + Uracil [cytosol]
   Genes: BCELL_RS12745

57. Dipeptide transport via ABC system (met-ala), EC 3.A.1.5.-
   H2O [cytosol] + ATP [cytosol] + met-L-ala-L [extracellular space] → ADP [cytosol] + Phosphate [cytosol] + H+ [cytosol] + met-L-ala-L [cytosol]
   Genes: (BCELL_RS00105 and BCELL_RS00690) or (BCELL_RS00700 and BCELL_RS00120) or (BCELL_RS00685 and BCELL_RS00100 and BCELL_RS20810) or (BCELL_RS00705 and BCELL_RS05430 and BCELL_RS00110)

58. Dipeptide transport via ABC system (gly-asn), EC 3.A.1.5.-
   H2O [cytosol] + ATP [cytosol] + gly-asn-L [extracellular space] → ADP [cytosol] + Phosphate [cytosol] + H+ [cytosol] + gly-asn-L [cytosol]
   Genes: (BCELL_RS00105 and BCELL_RS00690) or (BCELL_RS00700 and BCELL_RS00120) or (BCELL_RS00685 and BCELL_RS00100 and BCELL_RS20810) or (BCELL_RS00705 and BCELL_RS05430 and BCELL_RS00110)

59. oligopeptide-transporting ATPase, EC 3.6.3.23, 3.A.1.5.-
   H2O [cytosol] + ATP [cytosol] + Ala-His [extracellular space] → ADP [cytosol] + Phosphate [cytosol] + H+ [cytosol] + Ala-His [cytosol]
   Genes: (BCELL_RS00105 and BCELL_RS00690) or (BCELL_RS00700 and BCELL_RS00120) or (BCELL_RS00685 and BCELL_RS00100 and BCELL_RS20810) or (BCELL_RS00705 and BCELL_RS05430 and BCELL_RS00110)

60. CO2 transporter via diffusion
   CO2 [extracellular space] ⇌ CO2 [cytosol]

61. cobalt transport in/out via permease (no H+)
   Co2+ [extracellular space] → Co2+ [cytosol]

62. transport of 4-hydroxybenzyl alcohol [extraorganism-cytosol](passive)
   4-Hydroxy-benzylalcohol [cytosol] → 4-Hydroxy-benzylalcohol [extracellular space]

63. chlorideion transport out via diffusion
   Cl- [extracellular space] → Cl- [cytosol]

64. Copper transport via ABC system
   H2O [cytosol] + ATP [cytosol] + Cu2+ [extracellular space] → ADP [cytosol] + Phosphate [cytosol] + Cu2+ [cytosol] + H+ [cytosol]
   Genes: BCELL_RS20330 and BCELL_RS15065 and BCELL_RS11825 and BCELL_RS01695 and BCELL_RS17280

65. Copper-transporting ATPase, EC 3.6.3.-, 3.6.3.4, 3.A.3.-.-
   H2O [cytosol] + ATP [cytosol] + Cu2+ [cytosol] → ADP [cytosol] + Phosphate [cytosol] + Cu2+ [extracellular space] + H+ [cytosol]
   Genes: BCELL_RS20330 and BCELL_RS15065 and BCELL_RS11825 and BCELL_RS01695 and BCELL_RS17280

66. cytochrome-c oxidase (H+/e- = 2), EC 1.9.3.1
   0.5 O2 [cytosol] + 6 H+ [cytosol] + 2 Cytochrome c2+ [cytosol] ⇌ H2O [cytosol] + 4 H+ [extracellular space] + 2 Cytochrome c3+ [cytosol]
   Genes: BCELL_RS13080 and BCELL_RS13085 and BCELL_RS13090 and BCELL_RS13075

67. cytochrome-c reductase (menaquinol 7: 3 protons), EC 1.10.2.2
   H+ [cytosol] + 2 Cytochrome c3+ [cytosol] + mql7 [cytosol] ⇌ 3 H+ [extracellular space] + 2 Cytochrome c2+ [cytosol] + Menaquinone 7 [cytosol]
   Genes: BCELL_RS09470 and BCELL_RS09480 and BCELL_RS09475

Genes: BCELL_RS03140, BCELL_RS16850, BCELL_RS17065, BCELL_RS17060, BCELL_RS20330, BCELL_RS15065, BCELL_RS11825, BCELL_RS01695, BCELL_RS17280, BCELL_RS13205, BCELL_RS01635, BCELL_RS07715, BCELL_RS15740, BCELL_RS00105, BCELL_RS00690, BCELL_RS00700, BCELL_RS00120, BCELL_RS00100, BCELL_RS00685, BCELL_RS20810, BCELL_RS00705, BCELL_RS05430, BCELL_RS00110, BCELL_RS15550, BCELL_RS06825, BCELL_RS06820, BCELL_RS16065, BCELL_RS10055, BCELL_RS01400, BCELL_RS01395, BCELL_RS11655, BCELL_RS11660, BCELL_RS15580, BCELL_RS01385, BCELL_RS11850, BCELL_RS01380, BCELL_RS01715, BCELL_RS01725, BCELL_RS01720, BCELL_RS05575, BCELL_RS18530, BCELL_RS13775, BCELL_RS02040, BCELL_RS18525, BCELL_RS13770, BCELL_RS19135, BCELL_RS19760, BCELL_RS07855, BCELL_RS07880, BCELL_RS16495, BCELL_RS07125, BCELL_RS10360, BCELL_RS14505, BCELL_RS09905, BCELL_RS04455, BCELL_RS02175, BCELL_RS16560, BCELL_RS06690, BCELL_RS01570, BCELL_RS13080, BCELL_RS13085, BCELL_RS13090, BCELL_RS13075, BCELL_RS16835, BCELL_RS08200, BCELL_RS10905, BCELL_RS08205, BCELL_RS12745, BCELL_RS09470, BCELL_RS09480, BCELL_RS09475